One subsystem of AGORA2 Klebsiella oxytoca KCTC 1686, a genome-scale metabolic model of Klebsiella oxytoca KCTC 1686, version 2.01: 39 reactions and 60 genes.
Reactions are grouped by the subsystem they have in other AGORA2 strains.

1. 1-Pyrroline-4-hydroxy-2-carboxylate aminohydrolase (decyclizing), EC 3.5.4.22
   1-Pyrroline-4-hydroxy-2-carboxylate + H2O + H+ ⇌ 2,5-Dioxopentanoate + Ammonium  (cytoplasm)
   Genes: g.23273.CDS.2983

2. trans-4-Hydroxy-L-proline 2-epimerase, EC 5.1.1.8
   trans-4-hydroxy-L-proline ⇌ cis-4-Hydroxy-D-proline  (cytoplasm)
   Genes: g.23273.CDS.3694

3. 5-deoxyadenosine nuclosidase
   5-Deoxyadenosine + H2O → 5-deoxyribose + Adenine  (cytoplasm)

4. N-acetylornithine carbamoyltransferase, EC 2.1.3.9
   N(2)-acetyl-L-ornithine + Carbamoyl phosphate → N-Acetyl-L-citrulline + phosphate  (cytoplasm)
   Genes: 1006551.4.peg.1876

5. Trans-aconitate methyltransferase, EC 2.1.1.144
   trans-Aconitate + S-Adenosyl-L-methionine → E-3-carboxy-2-pentenedioate 6-methyl ester + S-Adenosyl-L-homocysteine  (cytoplasm)
   Genes: g.23273.CDS.4258

6. acetylornithine transaminase, EC 2.6.1.11
   N(2)-acetyl-L-ornithine + 2-Oxoglutarate ⇌ 2-acetamido-5-oxopentanoate + L-glutamate  (cytoplasm)
   Genes: 1006551.4.peg.901

7. glutamate 5-kinase, EC 2.7.2.11
   ATP + L-glutamate → ADP + L-Glutamate 5-phosphate  (cytoplasm)
   Genes: 1006551.4.peg.2426

8. Glutamate-5-semialdehyde dehydrogenase, reversible, EC 1.2.1.41
   L-Glutamate 5-phosphate + H+ + NADPH ⇌ L-Glutamate 5-semialdehyde + NADP+ + phosphate  (cytoplasm)
   Genes: 1006551.4.peg.2425

9. ornithine transacetylase, EC 2.3.1.35
   N(2)-acetyl-L-ornithine + L-glutamate ⇌ N-acetyl-L-glutamate(2-) + Ornithine  (cytoplasm)
   Genes: 1006551.4.peg.1479 or 1006551.4.peg.3849 or 1006551.4.peg.4151

10. acetylglutamate kinase, EC 2.7.2.8
   N-acetyl-L-glutamate(2-) + ATP → N-acetyl-L-gamma-glutamyl phosphate(3-) + ADP  (cytoplasm)
   Genes: 1006551.4.peg.1481

11. putative succinylornthine synthesis (hypothetical reaction)
   Ornithine + Succinate → H2O + N2-Succinyl-L-ornithine  (cytoplasm)

12. Succinylornithine transaminase, EC 2.6.1.81
   2-Oxoglutarate + N2-Succinyl-L-ornithine → L-glutamate + N2-Succinyl-L-glutamate 5-semialdehyde  (cytoplasm)
   Genes: g.23273.CDS.3507

13. Succinylglutamic semialdehyde dehydrogenase, EC 1.2.1.71
   H2O + NAD+ + N2-Succinyl-L-glutamate 5-semialdehyde → 2 H+ + NADH + N2-Succinyl-L-glutamate  (cytoplasm)
   Genes: g.23273.CDS.3172

14. Succinylglutamate desuccinylase, EC 3.5.1.96
   H2O + N2-Succinyl-L-glutamate → L-glutamate + Succinate  (cytoplasm)
   Genes: g.23273.CDS.3977 or g.23273.CDS.3977

15. Adenosylmethionine Decarboxylase, EC 4.1.1.50
   S-Adenosyl-L-methionine + H+ → S-Adenosylmethioninamine + CO2  (cytoplasm)

16. allophanate hydrolase, EC 3.5.1.54
   Allophanate + H2O + 3 H+ → 2 CO2 + 2 Ammonium  (cytoplasm)
   Genes: g.23273.CDS.4483 or (g.23273.CDS.2018 and g.23273.CDS.2094)

17. arginine decarboxylase, EC 4.1.1.19
   L-arginine + H+ → agmatinium(2+) + CO2  (cytoplasm)
   Genes: g.23273.CDS.212

18. agmatinase, EC 3.5.3.11
   agmatinium(2+) + H2O → Putrescine + Urea  (cytoplasm)
   Genes: g.23273.CDS.101 or g.23273.CDS.844

19. Putrescine Transaminase, EC 2.6.1.29
   2-Oxoglutarate + Putrescine → 4-Aminobutanal + L-glutamate  (cytoplasm)
   Genes: g.23273.CDS.756

20. urease, EC 3.5.1.5
   H2O + 2 H+ + Urea → CO2 + 2 Ammonium  (cytoplasm)
   Genes: (g.23273.CDS.491 and g.23273.CDS.381 and g.23273.CDS.452) or (g.23273.CDS.723 and g.23273.CDS.0 and g.23273.CDS.762 and g.23273.CDS.395)

21. Arginine succinyltransferase, EC 2.3.1.109
   L-arginine + Succinyl-CoA → CoA + H+ + N2-Succinyl-L-arginine  (cytoplasm)
   Genes: g.23273.CDS.3126

22. Succinylarginine dihydrolase, EC 2.6.1.69
   2 H2O + 2 H+ + N2-Succinyl-L-arginine → CO2 + 2 Ammonium + N2-Succinyl-L-ornithine  (cytoplasm)
   Genes: g.23273.CDS.3058

23. L-Erythro-4-Hydroxyglutamate:2-Oxoglutarate Aminotransferase, EC 2.6.1.1
   2-Oxoglutarate + erythro-4-hydroxy-L-glutamate(1-) → 4-hydroxy-2-oxoglutarate(2-) + L-glutamate  (cytoplasm)
   Genes: g.23273.CDS.3900 or g.23273.CDS.1729 or g.23273.CDS.3078 or g.23273.CDS.2227 or g.23273.CDS.2505 or g.23273.CDS.3145 or g.23273.CDS.2980 or g.23273.CDS.440 or g.23273.CDS.2706 or g.23273.CDS.1992 or g.23273.CDS.2565 or g.23273.CDS.3117 or g.23273.CDS.970

24. 2-dehydro-3-deoxy-phosphogluconate aldolase, EC 4.1.2.14
   4-hydroxy-2-oxoglutarate(2-) ⇌ glyoxylate + Pyruvate  (cytoplasm)
   Genes: (g.23273.CDS.4874 and (g.23273.CDS.489 or g.23273.CDS.4874)) or g.23273.CDS.489 or g.23273.CDS.4874

25. gamma-glutamyl-gamma aminobutyric acid dehydrogenase, EC 1.2.1.-
   gamma-glutamyl-gamma-butyraldehyde + H2O + NADP+ ⇌ gamma-glutamyl-gamma aminobutyric acid + 2 H+ + NADPH  (cytoplasm)
   Genes: g.23273.CDS.3398 or g.23273.CDS.3113 or g.23273.CDS.318

26. Gamma-glutamyl-gamma aminobutyric acid dehydrogenase, NAD, EC 1.2.1.-
   gamma-glutamyl-gamma-butyraldehyde + H2O + NAD+ ⇌ gamma-glutamyl-gamma aminobutyric acid + 2 H+ + NADH  (cytoplasm)
   Genes: g.23273.CDS.3398 or g.23273.CDS.318 or g.23273.CDS.3113

27. methylthioadenosine nucleosidase, EC 3.2.2.16
   5-Methylthioadenosine + H2O → 5-Methylthio-D-ribose + Adenine  (cytoplasm)
   Genes: g.23273.CDS.2493 and g.23273.CDS.2493

28. 5-methylthioribose kinase, EC 2.7.1.100
   5-Methylthio-D-ribose + ATP → 5-Methylthio-5-deoxy-D-ribose 1-phosphate + ADP + H+  (cytoplasm)
   Genes: g.23273.CDS.2398

29. 5-Methylthioribose-1-Phosphate Isomerase, EC 5.3.1.23
   5-Methylthio-5-deoxy-D-ribose 1-phosphate ⇌ 5-Methylthio-5-deoxy-D-ribulose 1-phosphate  (cytoplasm)
   Genes: g.23273.CDS.2321

30. 5-Methylthio-5-Deoxy-D-Ribulose 1-Phosphate Dehydratase, EC 4.2.1.109
   5-Methylthio-5-deoxy-D-ribulose 1-phosphate → 2,3-diketo-5-methylthio-1-phosphopentane + H2O  (cytoplasm)
   Genes: g.23273.CDS.2308

31. L-ProlineNADP+ 5-oxidoreductase, EC 1.5.1.2
   NADP+ + L-proline ⇌ 1-Pyrroline-5-carboxylate + 2 H+ + NADPH  (cytoplasm)
   Genes: 1006551.4.peg.2494 or 1006551.4.peg.4221

32. L-ProlineNAD+ 5-Oxidoreductase, EC 1.5.1.2, 1.5.99.8
   NAD+ + L-proline → 1-Pyrroline-5-carboxylate + 2 H+ + NADH  (cytoplasm)
   Genes: g.23273.CDS.4503 or g.23273.CDS.2266

33. Proline Dehydrogenase, EC 1.5.-.-, 1.5.99.8
   FAD + L-proline → 1-Pyrroline-5-carboxylate + FADH2 + H+  (cytoplasm)
   Genes: g.23273.CDS.3621

34. Proline dehydrogenase (trans-4-Hydroxy-L-proline), EC 1.5.99.8
   trans-4-hydroxy-L-proline + FAD ⇌ L-1-Pyrroline-3-hydroxy-5-carboxylate + FADH2 + H+  (cytoplasm)
   Genes: g.23273.CDS.3621

35. N-succinyl-L-citrulline desuccinylase (spontaneous)
   H2O + N-succinyl-L-citrulline → L-citrulline + H+ + Succinate  (cytoplasm)

36. Glutathionylspermidine amidase, EC 3.5.1.78
   Glutathionylspermidine + H2O → Reduced glutathione + Spermidine  (cytoplasm)
   Genes: g.23273.CDS.107 or g.23273.CDS.2394

37. Glutathionylspermidine synthetase, EC 6.3.1.8
   ATP + Reduced glutathione + Spermidine → ADP + Glutathionylspermidine + H+ + phosphate  (cytoplasm)
   Genes: g.23273.CDS.107

38. Spermidine acetyltransferase, EC 2.3.1.57
   Acetyl-CoA + Spermidine → N(1)-acetylspermidinium(2+) + CoA + H+  (cytoplasm)
   Genes: g.23273.CDS.4860

39. Spermidine acetyltransferase (N8), EC 2.3.1.57, 2.6.1.29
   Acetyl-CoA + Spermidine → CoA + H+ + N(8)-acetylspermidinium(2+)  (cytoplasm)
   Genes: g.23273.CDS.4860

Subsystem: Arginine and proline metabolism